One subsystem of SRR9275203.asm1 (Gibbons-Lab/2021_microbiome_course_data), a genome-scale metabolic model of an organism or community that the file does not name: 103 reactions and 70 genes.
The model file names no subsystems; reactions are grouped by the subsystem or pathway that their identifiers have in BiGG, VMH, KEGG or MetaCyc, so a group may be only a fragment of its pathway.

- Chorismate + L-Glutamine => 4-amino-4-deoxychorismate + L-Glutamate in the cytosol. 4-amino-4-deoxychorismate synthase (EC 2.6.1.85), encoded by k141_48_23 or k141_74_46 or (k141_48_23 and k141_74_46).
- 4-amino-4-deoxychorismate => 4-Aminobenzoate + H+ + Pyruvate in the cytosol. 4-aminobenzoate synthase (EC 4.1.3.38), encoded by k141_48_118 or k141_74_46 or k141_74_79.
- 4-Aminobenzoate + 6-hydroxymethyl-dihydropterin pyrophosphate => Dihydropteroate + Diphosphate in the cytosol. Dihydropteroate synthase (EC 2.5.1.15), encoded by k141_38_264.
- ATP + Dihydropteroate + L-Glutamate => ADP + 7,8-Dihydrofolate + H+ + Phosphate in the cytosol. Dihydrofolate synthase (EC 6.3.2.12, 6.3.2.17), encoded by k141_52_125.
- 7,8-Dihydrofolate + H+ + NADPH <=> NADP+ + 5,6,7,8-Tetrahydrofolate in the cytosol. Dihydrofolate reductase (EC 1.5.1.3), encoded by k141_38_264 or k141_47_1 or k141_47_2.
- Glyceraldehyde 3-phosphate + H+ + Pyruvate => CO2 + 1-deoxy-D-xylulose 5-phosphate in the cytosol. 1-deoxy-D-xylulose 5-phosphate synthase (EC 2.2.1.7), encoded by k141_38_158.
- 1-deoxy-D-xylulose 5-phosphate + H+ + NADPH => 2-C-methyl-D-erythritol 4-phosphate + NADP+ in the cytosol. 1-deoxy-D-xylulose reductoisomerase (EC 1.1.1.267), encoded by k141_52_231.
- 2-C-methyl-D-erythritol 4-phosphate + CTP + H+ => 4-(cytidine 5'-diphospho)-2-C-methyl-D-erythritol + Diphosphate in the cytosol. 2-C-methyl-D-erythritol 4-phosphate cytidylyltransferase (EC 2.7.7.60), encoded by k141_30_37.
- 4-(cytidine 5'-diphospho)-2-C-methyl-D-erythritol + ATP => 2-phospho-4-(cytidine 5'-diphospho)-2-C-methyl-D-erythritol + ADP + H+ in the cytosol. 4-(cytidine 5'-diphospho)-2-C-methyl-D-erythritol kinase (EC 2.7.1.148), encoded by k141_74_6.
- 2-phospho-4-(cytidine 5'-diphospho)-2-C-methyl-D-erythritol => 2-C-methyl-D-erythritol 2,4-cyclodiphosphate + CMP in the cytosol. 2-C-methyl-D-erythritol 2,4-cyclodiphosphate synthase (EC 4.6.1.12), encoded by k141_48_153.
- 2-C-methyl-D-erythritol 2,4-cyclodiphosphate + NADH => 1-hydroxy-2-methyl-2-(E)-butenyl 4-diphosphate + H2O + NAD+ in the cytosol. 2C-methyl-D-erythritol 2,4 cyclodiphosphate dehydratase, encoded by k141_52_230.
- 1-hydroxy-2-methyl-2-(E)-butenyl 4-diphosphate + H+ + NADH => Dimethylallyl diphosphate + H2O + NAD+ in the cytosol. 1-hydroxy-2-methyl-2-(E)-butenyl 4-diphosphate reductase (dmpp) (EC 1.17.1.2), encoded by k141_48_148 or k141_52_118.
- Dimethylallyl diphosphate + Isopentenyl diphosphate => Geranyl diphosphate + Diphosphate in the cytosol. Dimethylallyltranstransferase (EC 2.5.1.1), encoded by k141_52_52.
- Geranyl diphosphate + Isopentenyl diphosphate => Farnesyl diphosphate + Diphosphate in the cytosol. Geranyltranstransferase (EC 2.5.1.10), encoded by k141_52_227 or k141_52_52.
- Farnesyl diphosphate + 5 Isopentenyl diphosphate => All-trans-Octaprenyl diphosphate + 5 Diphosphate in the cytosol. Octaprenyl pyrophosphate synthase (EC 2.5.1.90), encoded by k141_52_52.
- 1,4-Dihydroxy-2-naphthoate + All-trans-Octaprenyl diphosphate => 2-Demethylmenaquinone 8 + CO2 + H+ + Diphosphate in the cytosol. 1,4-dihydroxy-2-naphthoate octaprenyltransferase, encoded by k141_30_143.
- 2-Demethylmenaquinone 8 + S-Adenosyl-L-methionine => S-Adenosyl-L-homocysteine + H+ + Menaquinone 8 in the cytosol. S-adenosylmethione:2-demethylmenaquinone methyltransferase, no gene assigned.
- 1,4-Dihydroxy-2-naphthoate + H+ + All-trans-Octaprenyl diphosphate => 2-Demethylmenaquinol 8 + CO2 + Diphosphate in the cytosol. 1,4-dihydroxy-2-naphthoate octaprenyltransferase (EC 2.5.1.74), encoded by k141_30_143.
- 4-Hydroxybenzoate + All-trans-Octaprenyl diphosphate => 3-Octaprenyl-4-hydroxybenzoate + Diphosphate in the cytosol. Hydroxybenzoate octaprenyltransferase (EC 2.5.1.39), no gene assigned.
- 3-Octaprenyl-4-hydroxybenzoate + H+ => 2-Octaprenylphenol + CO2 in the cytosol. Octaprenyl-hydroxybenzoate decarboxylase (EC 4.1.1.98), no gene assigned.
- 2-Octaprenylphenol + 0.5 O2 => 2-Octaprenyl-6-hydroxyphenol in the cytosol. 2-Octaprenylphenol hydroxylase, encoded by k141_74_138.
- Farnesyl diphosphate + 8 Isopentenyl diphosphate + H+ => 8 Diphosphate + Undecaprenyl diphosphate in the cytosol. Undecaprenyl diphosphate synthase (EC 2.5.1.31), encoded by k141_52_227 or (k141_52_227 and k141_52_52).
- 1-hydroxy-2-methyl-2-(E)-butenyl 4-diphosphate + H+ + NADH => H2O + Isopentenyl diphosphate + NAD+ in the cytosol. 1-hydroxy-2-methyl-2-(E)-butenyl 4-diphosphate reductase (ipdp) (EC 1.17.1.2), encoded by k141_48_148 or k141_52_118.
- ATP + L-Cysteine + 1-deoxy-D-xylulose 5-phosphate + L-Tyrosine => 4-Hydroxy-benzyl alcohol + 4-Methyl-5-(2-phosphoethyl)-thiazole + L-Alanine + AMP + CO2 + H2O + H+ + Diphosphate in the cytosol. Thiazole phosphate synthesis, encoded by k141_48_107 or k141_74_105 or k141_74_106 or (k141_48_107 and k141_74_105) or (k141_48_107 and k141_74_106).
- 2-Methyl-4-amino-5-hydroxymethylpyrimidine diphosphate + 4-Methyl-5-(2-phosphoethyl)-thiazole + H+ => Diphosphate + Thiamin monophosphate in the cytosol. Thiamine-phosphate diphosphorylase (EC 2.5.1.3), encoded by k141_48_50 or k141_52_207.
- ATP + Thiamin monophosphate => ADP + Thiamine diphosphate in the cytosol. Thiamine-phosphate kinase (EC 2.7.4.16), no gene assigned.
- H2O + Thiamine diphosphate => H+ + Phosphate + Thiamin monophosphate in the cytosol. Thiamin pyrophosphatase (EC 3.6.1.-, 3.6.1.15), encoded by k141_70_3.
- L-Alanine + Pyridoxal 5'-phosphate => Pyridoxamine 5'-phosphate + Pyruvate in the cytosol. Alanine transaminase, encoded by k141_21_54.
- H2O + Pyridoxamine 5'-phosphate => Phosphate + Pyridoxamine in the cytosol. Hypothetical enyme (EC 3.1.3.74), no gene assigned.
- ATP + Pyridoxamine => ADP + H+ + Pyridoxamine 5'-phosphate in the cytosol. Pyridoxamine kinase (EC 2.7.1.35), encoded by k141_38_73.
- ATP + L-Glutamate + TRNA (Glu) => AMP + L-Glutamyl-tRNA(Glu) + Diphosphate in the cytosol. Glutamyl-tRNA synthetase (EC 6.1.1.17, 6.1.1.24), encoded by k141_70_57.
- L-Glutamyl-tRNA(Glu) + H+ + NADPH => L-Glutamate 1-semialdehyde + NADP+ + TRNA (Glu) in the cytosol. Glutamyl-tRNA reductase (EC 1.2.1.70), no gene assigned.
- L-Glutamate 1-semialdehyde <=> 5-Amino-4-oxopentanoate in the cytosol. Glutamate-1-semialdehyde aminotransferase (EC 5.4.3.8), no gene assigned.
- 2 5-Amino-4-oxopentanoate => 2 H2O + H+ + Porphobilinogen in the cytosol. Porphobilinogen synthase (EC 4.2.1.24), no gene assigned.
- Glyceraldehyde 3-phosphate + L-Glutamine + D-Ribulose 5-phosphate <=> L-Glutamate + 3 H2O + H+ + Phosphate + Pyridoxal 5'-phosphate in the cytosol. Pyridoxal 5-phosphate synthase (EC 4.3.3.6), encoded by k141_40_9 or (k141_40_10 and k141_40_9).
- D-Alanine + Pyridoxal 5'-phosphate => Pyridoxamine 5'-phosphate + Pyruvate in the cytosol. D-alanine transaminase, encoded by k141_21_54.
- 5-amino-1-(5-phospho-D-ribosyl)imidazole + H2O + NAD+ => 4-Amino-2-methyl-5-phosphomethylpyrimidine + 2 Formate + 3 H+ + NADH in the cytosol. 4-amino-2-methyl-5-phosphomethylpyrimidine synthetase, encoded by k141_48_50.
- 4-Amino-2-methyl-5-phosphomethylpyrimidine + ATP => 2-Methyl-4-amino-5-hydroxymethylpyrimidine diphosphate + ADP in the cytosol. Phosphomethylpyrimidine kinase (EC 2.7.4.7), encoded by k141_38_73 or k141_52_207.
- 5-Amino-6-(5'-phosphoribosylamino)uracil + H+ + NADPH => 5-Amino-6-(5'-phosphoribitylamino)uracil + NADP+ in the cytosol. 5-amino-6-(5-phosphoribosylamino)uracil reductase (EC 1.1.1.193), encoded by k141_38_257.
- 5-Amino-6-(5'-phosphoribitylamino)uracil + H2O => 4-(1-D-Ribitylamino)-5-aminouracil + Phosphate in the cytosol. Pyrimidine phosphatase (EC 3.1.3.-, 3.1.3.104), encoded by k141_29_52.
- 4-(1-D-Ribitylamino)-5-aminouracil + 3,4-dihydroxy-2-butanone 4-phosphate => 6,7-Dimethyl-8-(1-D-ribityl)lumazine + 2 H2O + Phosphate in the cytosol. Riboflavin synthase (EC 2.5.1.78, 2.5.1.9), no gene assigned.
- 2 6,7-Dimethyl-8-(1-D-ribityl)lumazine => 4-(1-D-Ribitylamino)-5-aminouracil + Riboflavin C17H20N4O6 in the cytosol. Riboflavin synthase (EC 2.5.1.9), no gene assigned.
- ATP + Riboflavin C17H20N4O6 => ADP + FMN C17H19N4O9P + H+ in the cytosol. Riboflavin kinase (EC 2.7.1.26), encoded by k141_30_123.
- ATP + FMN C17H19N4O9P + H+ => FAD + Diphosphate in the cytosol. FMN adenylyltransferase (EC 2.7.7.2), encoded by k141_30_123.
- FMN C17H19N4O9P + H+ + NADH => Reduced FMN + NAD+ in the cytosol. FMN reductase (EC 1.5.1.-, 1.5.1.36, 1.5.1.39, 1.5.1.41, 1.5.1.42), encoded by k141_4_18.
- L-Aspartate + H+ => Beta-Alanine + CO2 in the cytosol. Aspartate 1-decarboxylase (EC 4.1.1.11, 4.1.1.15), encoded by k141_17_2.
- Beta-Alanine + ATP + (R)-Pantoate => AMP + H+ + (R)-Pantothenate + Diphosphate in the cytosol. Pantothenate synthase (EC 6.3.2.1), encoded by k141_45_4.
- ATP + (R)-Pantothenate => D-4'-Phosphopantothenate + ADP + H+ in the cytosol. Pantothenate kinase (EC 2.7.1.33), encoded by k141_38_191.
- D-4'-Phosphopantothenate + CTP + L-Cysteine => N-((R)-4-Phosphopantothenoyl)-L-cysteine + CMP + H+ + Diphosphate in the cytosol. Phosphopantothenate-cysteine ligase (EC 6.3.2.5), encoded by k141_38_190.
- N-((R)-4-Phosphopantothenoyl)-L-cysteine + H+ => CO2 + Pantetheine 4'-phosphate in the cytosol. Phosphopantothenoylcysteine decarboxylase (EC 4.1.1.36), encoded by k141_38_190.
- ATP + H+ + Pantetheine 4'-phosphate => Dephospho-CoA + Diphosphate in the cytosol. Pantetheine-phosphate adenylyltransferase (EC 2.7.7.3), encoded by k141_70_7.
- ATP + Dephospho-CoA => ADP + CoA + H+ in the cytosol. Dephospho-CoA kinase (EC 2.7.1.24), encoded by k141_48_147.
- D-Ribulose 5-phosphate => 3,4-dihydroxy-2-butanone 4-phosphate + Formate in the cytosol. 3,4-Dihydroxy-2-butanone-4-phosphate synthase (EC 4.1.99.12), no gene assigned.
- D-Erythrose 4-phosphate + H2O + NAD+ <=> 4-Phospho-D-erythronate + 2 H+ + NADH in the cytosol. Erythrose 4-phosphate dehydrogenase (EC 1.2.1.72), encoded by k141_52_116.
- 4-Phospho-D-erythronate + NAD+ <=> H+ + NADH + 2-Oxo-3-hydroxy-4-phosphobutanoate in the cytosol. Erythronate 4-phosphate (4per) dehydrogenase (EC 1.1.1.290), encoded by k141_30_74 or k141_52_148.
- Reduced ferredoxin + H+ + NADP+ => Oxidized ferredoxin + NADPH in the cytosol. R01195, encoded by k141_74_65.
- ATP + GDP => AMP + H+ + Guanosine 3',5'-bis(diphosphate) in the cytosol. GDP diphosphokinase (EC 2.7.6.5), encoded by k141_52_41 or k141_52_69.
- H2O + Guanosine 3',5'-bis(diphosphate) => GDP + Diphosphate in the cytosol. Guanosine-3',5'-bis(diphosphate) 3'-diphosphatase (EC 3.1.7.2), encoded by k141_52_41 or k141_52_69.
- Oxidized glutathione + H+ + NADPH <=> 2 Reduced glutathione + NADP+ in the cytosol. Glutathione oxidoreductase (EC 1.8.1.7), no gene assigned.
- Reduced glutathione + H2O => Cys Gly + L-Glutamate in the periplasm. Glutathione hydralase (periplasmic) (EC 3.4.19.13), no gene assigned.
- GTP + H2O => 2-Amino-4-hydroxy-6-(erythro-1,2,3-trihydroxypropyl)dihydropteridine triphosphate + Formate + H+ in the cytosol. GTP cyclohydrolase I (EC 3.5.4.16), encoded by k141_38_265.
- 2-Amino-4-hydroxy-6-(erythro-1,2,3-trihydroxypropyl)dihydropteridine triphosphate + H2O => Dihydroneopterin monophosphate + H+ + Diphosphate in the cytosol. Dihydroneopterin triphosphate pyrophosphatase (EC 3.6.1.67), encoded by k141_17_12 or k141_38_182 or k141_66_42 or k141_67_28.
- Dihydroneopterin monophosphate + H2O => Dihydroneopterin + Phosphate in the cytosol. Dihydroneopterin monophosphate dephosphorylase (EC 3.6.1.-), encoded by k141_17_12 or k141_26_36 or k141_38_182 or k141_66_42.
- Dihydroneopterin <=> 6-hydroxymethyl dihydropterin + Glycolaldehyde in the cytosol. Dihydroneopterin aldolase reversible (EC 4.1.2.25), encoded by k141_38_263.
- 6-hydroxymethyl dihydropterin + ATP => 6-hydroxymethyl-dihydropterin pyrophosphate + AMP + H+ in the cytosol. 6-hydroxymethyl-dihydropterin pyrophosphokinase (EC 2.7.6.3), encoded by k141_38_263.
- ATP + GTP => AMP + Guanosine 3'-diphosphate 5'-triphosphate + H+ in the cytosol. GTP diphosphokinase (EC 2.7.6.5), encoded by k141_52_41 or k141_52_69.
- Guanosine 3'-diphosphate 5'-triphosphate + H2O => GTP + Diphosphate in the cytosol. Guanosine 3'-diphosphate 5'-triphosphate 3'-diphosphatase (EC 3.1.7.2), encoded by k141_52_41.
- Guanosine 3'-diphosphate 5'-triphosphate + H2O => H+ + Phosphate + Guanosine 3',5'-bis(diphosphate) in the cytosol. Guanosine-5'-triphosphate,3'-diphosphate diphosphatase (EC 3.6.1.11, 3.6.1.40), encoded by k141_38_7.
- 4-Methyl-5-(2-hydroxyethyl)-thiazole + ATP => 4-Methyl-5-(2-phosphoethyl)-thiazole + ADP + H+ in the cytosol. Hydroxyethylthiazole kinase (EC 2.7.1.50), encoded by k141_52_205.
- 4-Amino-5-hydroxymethyl-2-methylpyrimidine + ATP => 4-Amino-2-methyl-5-phosphomethylpyrimidine + ADP + H+ in the cytosol. Hydroxymethylpyrimidine kinase (ATP) (EC 2.7.1.49), encoded by k141_52_207.
- Chorismate <=> Isochorismate in the cytosol. Isochorismate synthase (EC 5.4.4.2), no gene assigned.
- 2-Oxoglutarate + H+ + Isochorismate => 2-succinyl-5-enolpyruvyl-6-hydroxy-3-cyclohexene-1-carboxylate + CO2 in the cytosol. 2-succinyl-5-enolpyruvyl-6-hydroxy-3-cyclohexene-1-carboxylate synthase (EC 2.2.1.9), encoded by k141_35_4.
- 2-succinyl-5-enolpyruvyl-6-hydroxy-3-cyclohexene-1-carboxylate => 2-Succinyl-6-hydroxy-2,4-cyclohexadiene-1-carboxylate + Pyruvate in the cytosol. 2-succinyl-6-hydroxy-2,4-cyclohexadiene 1-carboxylate synthase (EC 4.2.99.20), encoded by k141_35_4.
- 2-Succinyl-6-hydroxy-2,4-cyclohexadiene-1-carboxylate => H2O + O-Succinylbenzoate in the cytosol. O-succinylbenzoate-CoA synthase (EC 4.2.1.113), no gene assigned.
- Lipoyl-AMP => AMP + Lipoate (protein bound) in the cytosol. Lipoyl-adenylate protein ligase, encoded by k141_4_15.
- ATP + L-Threonine => ADP + H+ + L-Threonine O-3-phosphate in the cytosol. L threonine kinase (EC 2.7.1.177), encoded by k141_74_47.
- H2O + NAD+ => AMP + 2 H+ + NMN in the cytosol. NAD diphosphatase (EC 3.6.1.22, 3.6.1.9), encoded by k141_21_7 or k141_4_8.
- ATP + H+ + NMN => NAD+ + Diphosphate in the cytosol. Nicotinamide-nucleotide adenylyltransferase (EC 2.7.7.1, 2.7.7.18), encoded by k141_21_57.
- ATP + NAD+ => ADP + H+ + NADP+ in the cytosol. NAD kinase (EC 2.7.1.23), encoded by k141_21_48.
- H2O + NAD+ => ADPribose + H+ + Nicotinamide in the cytosol. NAD nucleosidase (EC 3.2.2.5, 3.2.2.6, 3.5.1.-), no gene assigned.
- H2O + Nicotinamide => Nicotinate + Ammonium in the cytosol. Nicotinamidase (EC 3.5.1.19), encoded by k141_27_74.
- ATP + H2O + Nicotinate + 5-Phospho-alpha-D-ribose 1-diphosphate => ADP + Nicotinate D-ribonucleotide + Phosphate + Diphosphate in the cytosol. Nicotinic acid mononucleotide pyrophosphorylase (EC 6.3.4.21), encoded by k141_70_5.
- ATP + Deamino-NAD+ + Ammonium => AMP + H+ + NAD+ + Diphosphate in the cytosol. NAD synthase (nh3) (EC 6.3.1.5, 6.3.5.1), encoded by k141_29_50.
- O-Succinylbenzoyl-CoA => CoA + 1,4-Dihydroxy-2-naphthoate in the cytosol. Naphthoate synthase (EC 4.1.3.36), no gene assigned.
- Dihydroxyacetone phosphate + L-Glutamine + D-Ribulose 5-phosphate => L-Glutamate + 3 H2O + H+ + Phosphate + Pyridoxal 5'-phosphate in the cytosol. PDBL_3, encoded by k141_40_10 and k141_40_9.
- Dihydroxyacetone phosphate + L-Glutamine + Alpha-D-Ribose 5-phosphate => L-Glutamate + 3 H2O + H+ + Phosphate + Pyridoxal 5'-phosphate in the cytosol. PDBL_4, encoded by k141_40_10 and k141_40_9.
- S-Adenosyl-L-methionine + NADPH + L-Tyrosine => P-Cresol + 5'-Deoxyadenosine + Dehydroglycine + H+ + L-Methionine + NADP+ in the cytosol. Tyrosine lyase (EC 4.1.99.19), encoded by k141_74_105.
- 5'-Deoxyadenosine + H2O => 5'-deoxyribose + Adenine in the cytosol. 5'-deoxyadenosine nuclosidase, no gene assigned.
- Hydroxymethylbilane => H2O + Uroporphyrinogen III in the cytosol. Uroporphyrinogen-III synthase (EC 4.2.1.75), no gene assigned.
- 4 H+ + Uroporphyrinogen III => 4 CO2 + Coproporphyrinogen III in the cytosol. Uroporphyrinogen decarboxylase (uroporphyrinogen III) (EC 4.1.1.37), no gene assigned.
- Coproporphyrinogen III + 2 H+ + O2 => 2 CO2 + 2 H2O + Protoporphyrinogen IX in the cytosol. Coproporphyrinogen oxidase (O2 required) (EC 1.3.3.3), encoded by k141_48_70.
- 1.5 O2 + Protoporphyrinogen IX => 3 H2O + Protoporphyrin in the cytosol. Protoporphyrinogen oxidase (aerobic) (EC 1.3.3.4), no gene assigned.
- Fe2+ + Protoporphyrin => 2 H+ + Protoheme in the cytosol. Ferrochelatase (EC 4.99.1.1), no gene assigned.
- 2 S-Adenosyl-L-methionine + Coproporphyrinogen III => 2 CO2 + 2 5'-Deoxyadenosine + 2 L-Methionine + Protoporphyrinogen IX in the cytosol. Oxygen Independent coproporphyrinogen-III oxidase (EC 1.3.98.3, 1.3.99.22), encoded by k141_48_70.
- L-Aspartate + Fumarate => H+ + Iminoaspartate + Succinate in the cytosol. L-aspartate oxidase (EC 1.5.99), no gene assigned.
- Dihydroxyacetone phosphate + Iminoaspartate => 2 H2O + Phosphate + Quinolinate in the cytosol. Quinolinate synthase (EC 2.5.1.72), no gene assigned.
- 2 H+ + 5-Phospho-alpha-D-ribose 1-diphosphate + Quinolinate => CO2 + Nicotinate D-ribonucleotide + Diphosphate in the cytosol. Nicotinate-nucleotide diphosphorylase (carboxylating) (EC 2.4.2.19), no gene assigned.
- 3-Methyl-2-oxobutanoate + H2O + 5,10-Methylenetetrahydrofolate => 2-Dehydropantoate + 5,6,7,8-Tetrahydrofolate in the cytosol. 3-methyl-2-oxobutanoate hydroxymethyltransferase (EC 2.1.2.11), no gene assigned.
- 2-Dehydropantoate + H+ + NADPH => NADP+ + (R)-Pantoate in the cytosol. 2-dehydropantoate 2-reductase (EC 1.1.1.169), encoded by k141_74_85 or k141_74_86.
- 4-Hydroxy-L-threonine + ATP => ADP + H+ + O-Phospho-4-hydroxy-L-threonine in the cytosol. 4-Hydroxy-L-threonine kinase (EC 2.7.1), no gene assigned.
- H2O + O-Phospho-4-hydroxy-L-threonine => 4-Hydroxy-L-threonine + Phosphate in the cytosol. 4-Hydroxy-L-threonine synthase (EC 4.2.3.1), encoded by k141_21_53.
- H2O + Pyridoxine 5'-phosphate => Phosphate + Pyridoxine in the cytosol. Pyridoxine 5-phosphate phosphatase (EC 3.1.3.74), no gene assigned.
- ATP + Pyridoxine => ADP + H+ + Pyridoxine 5'-phosphate in the cytosol. Pyridoxine kinase (EC 2.7.1.35), encoded by k141_38_73.

Subsystem: Cofactor and Prosthetic Group Biosynthesis